# Riboflavin metabolism - Streptococcus pneumoniae SPN034183 (serotype 3)
KEGG pathway spnu00740
Organism: Streptococcus pneumoniae SPN034183 (serotype 3) (Prokaryotes > Bacteria > Bacilli > Streptococcus)
Genes are placed on KEGG's reference pathway by orthology. The organism may not use every step.
Class: Metabolism > Metabolism of cofactors and vitamins

Riboflavin biosynthesis, plants and bacteria, GTP => riboflavin/FMN/FAD (module M00125, complete in this genome)
1) GTP => 2,5-Diamino-6-(5-phospho-D-ribosylamino)pyrimidin-4(3H)-one. GTP + 4 H2O <=> Formate + 2,5-Diamino-6-(5-phospho-D-ribosylamino)pyrimidin-4(3H)-one + 2 Orthophosphate (R00425, EC 3.5.4.25). Catalysed by 3,4-dihydroxy 2-butanone 4-phosphate synthase / GTP cyclohydrolase II: ribA (SPN034183_02120).
2) 2,5-Diamino-6-(5-phospho-D-ribosylamino)pyrimidin-4(3H)-one => 5-Amino-6-(5'-phosphoribosylamino)uracil. 2,5-Diamino-6-(5-phospho-D-ribosylamino)pyrimidin-4(3H)-one + H2O <=> 5-Amino-6-(5'-phosphoribosylamino)uracil + Ammonia (R03459, EC 3.5.4.26). Catalysed by diaminohydroxyphosphoribosylaminopyrimidine deaminase / 5-amino-6-(5-phosphoribosylamino)uracil reductase: ribD (SPN034183_02140).
3) 5-Amino-6-(5'-phosphoribosylamino)uracil => 5-Amino-6-(5'-phospho-D-ribitylamino)uracil. 5-Amino-6-(5'-phospho-D-ribitylamino)uracil + NADP+ <=> 5-Amino-6-(5'-phosphoribosylamino)uracil + NADPH + H+ (R03458, EC 1.1.1.193). Catalysed by diaminohydroxyphosphoribosylaminopyrimidine deaminase / 5-amino-6-(5-phosphoribosylamino)uracil reductase: ribD.
4) 5-Amino-6-(5'-phospho-D-ribitylamino)uracil => 5-Amino-6-(1-D-ribitylamino)uracil. 5-Amino-6-(5'-phospho-D-ribitylamino)uracil + H2O <=> 5-Amino-6-(1-D-ribitylamino)uracil + Orthophosphate (R07280, EC 3.1.3.104). Catalysed by 5-amino-6-(5-phospho-D-ribitylamino)uracil phosphatase: SPN034183_03100.
5) New starting compound: D-Ribulose 5-phosphate => L-3,4-Dihydroxybutan-2-one 4-phosphate. D-Ribulose 5-phosphate <=> L-3,4-Dihydroxybutan-2-one 4-phosphate + Formate (R07281, EC 4.1.99.12). Catalysed by 3,4-dihydroxy 2-butanone 4-phosphate synthase / GTP cyclohydrolase II: ribA.
6) 5-Amino-6-(1-D-ribitylamino)uracil + L-3,4-Dihydroxybutan-2-one 4-phosphate => 6,7-Dimethyl-8-(D-ribityl)lumazine. 5-Amino-6-(1-D-ribitylamino)uracil + L-3,4-Dihydroxybutan-2-one 4-phosphate <=> 6,7-Dimethyl-8-(D-ribityl)lumazine + 2 H2O + Orthophosphate (R04457, EC 2.5.1.78). Catalysed by 6,7-dimethyl-8-ribityllumazine synthase: ribH (SPN034183_02110).
7) 6,7-Dimethyl-8-(D-ribityl)lumazine => Riboflavin. 2 6,7-Dimethyl-8-(D-ribityl)lumazine <=> Riboflavin + 5-Amino-6-(1-D-ribitylamino)uracil (R00066, EC 2.5.1.9). Catalysed by riboflavin synthase: ribE (SPN034183_02130).
8) Riboflavin => FMN. ATP + Riboflavin <=> ADP + FMN (R00549, EC 2.7.1.26). Catalysed by riboflavin kinase / FMN adenylyltransferase: ribC (SPN034183_10160).
9) FMN => FAD. ATP + FMN <=> Diphosphate + FAD (R00161, EC 2.7.7.2). Catalysed by riboflavin kinase / FMN adenylyltransferase: ribC.

Further reactions
* Dimethylallyl diphosphate => Dimethylallyl phosphate. Dimethylallyl diphosphate + H2O <=> Dimethylallyl phosphate + Orthophosphate (R12896, EC 3.6.1.-). Catalysed by ADP-ribose diphosphatase: SPN034183_08900.
* Prenol => Dimethylallyl phosphate. Prenol + ATP <=> Dimethylallyl phosphate + ADP (R12897, EC 2.7.1.-). Catalysed by hydroxyethylthiazole kinase: thiM (SPN034183_06500), SPN034183_06570.

Compounds on the reference map, across all species
FAD; GTP; FMN; D-Ribulose 5-phosphate; Dimethylallyl diphosphate; Riboflavin; Ribitol; Reduced riboflavin; 5-Amino-6-(5'-phosphoribosylamino)uracil; 2,5-Diamino-6-(5-phospho-D-ribosylamino)pyrimidin-4(3H)-one; FADH2; Prenol; Lumichrome; Reduced FMN; Dimethylbenzimidazole; 6,7-Dimethyl-8-(D-ribityl)lumazine; 5-Amino-6-(5'-phospho-D-ribitylamino)uracil; 5-Amino-6-(1-D-ribitylamino)uracil; 7-Hydroxy-6-methyl-8-ribityllumazine; L-3,4-Dihydroxybutan-2-one 4-phosphate; 2-Amino-5-formylamino-6-(5-phospho-D-ribosylamino)pyrimidin-4(3H)-one; 2,5-Diamino-6-(5-phospho-D-ribitylamino)pyrimidin-4(3H)-one; Dimethylallyl phosphate; Prenylated FMNH2

Modules complete in this genome
* Riboflavin biosynthesis, plants and bacteria, GTP => riboflavin/FMN/FAD (M00125)

Related pathways
* Pentose phosphate pathway; Pentose and glucuronate interconversions; Purine metabolism; Porphyrin metabolism; Terpenoid backbone biosynthesis
